Pathway: Chloroalkane and chloroalkene degradation - Alicyclobacillus acidocaldarius subsp. acidocaldarius Tc-4-1
KEGG pathway aad00625
Organism: Alicyclobacillus acidocaldarius subsp. acidocaldarius Tc-4-1 (Prokaryotes > Bacteria > Bacilli > Alicyclobacillus)
Genes are placed on KEGG's reference pathway by orthology. The organism may not use every step.
Class: Metabolism > Xenobiotics biodegradation and metabolism

## Reactions
* Chloroacetaldehyde => Chloroacetic acid. Chloroacetaldehyde + NAD+ + H2O <=> Chloroacetic acid + NADH + H+ (R05286, EC 1.2.1.3). Catalysed by aldehyde dehydrogenase (NAD+): betB (TC41_0193), TC41_0723, TC41_1093, TC41_2804.
* Chloroacetic acid => Glycolate. Chloroacetic acid + H2O <=> Glycolate + Hydrochloric acid (R05287, EC 3.8.1.2). Catalysed by 2-haloacid dehalogenase: TC41_2059.
* trans-3-Chloro-2-propene-1-ol => trans-3-Chloroallyl aldehyde. trans-3-Chloro-2-propene-1-ol + NAD+ <=> trans-3-Chloroallyl aldehyde + NADH + H+ (R05233, EC 1.1.1.1). Catalysed by alcohol dehydrogenase, propanol-preferring: gatD (TC41_2683).
* trans-3-Chloroallyl aldehyde => trans-3-Chloroacrylic acid. trans-3-Chloroallyl aldehyde + H2O <=> trans-3-Chloroacrylic acid + 2 H+ (R05237, EC 1.2.1.3). Catalysed by aldehyde dehydrogenase (NAD+): betB, TC41_0723, TC41_1093, TC41_2804.
* cis-3-Chloro-2-propene-1-ol => cis-3-Chloroallyl aldehyde. cis-3-Chloro-2-propene-1-ol + NAD+ <=> cis-3-Chloroallyl aldehyde + NADH + H+ (R05234, EC 1.1.1.1). Catalysed by alcohol dehydrogenase, propanol-preferring: gatD.
* cis-3-Chloroallyl aldehyde => cis-3-Chloroacrylic acid. cis-3-Chloroallyl aldehyde + H2O <=> cis-3-Chloroacrylic acid + 2 H+ (R05238, EC 1.2.1.3). Catalysed by aldehyde dehydrogenase (NAD+): betB, TC41_0723, TC41_1093, TC41_2804.
